A KEGG organism pathway
Organism: Terrisporobacter mayombei (Prokaryotes > Bacteria > Clostridia > Terrisporobacter)
Projected from a reference pathway through KEGG orthologs, so not all of it need apply to this organism.

## Reaction sequence 1
1. L-Aspartate => 4-Phospho-L-aspartate. ATP + L-Aspartate <=> ADP + 4-Phospho-L-aspartate (R00480, EC 2.7.2.4). Catalysed by aspartate kinase: lysC_1 (TEMA_08910), lysC_2 (TEMA_17460).
2. 4-Phospho-L-aspartate => L-Aspartate 4-semialdehyde. L-Aspartate 4-semialdehyde + Orthophosphate + NADP+ <=> 4-Phospho-L-aspartate + NADPH + H+ (R02291, EC 1.2.1.11). Catalysed by aspartate-semialdehyde dehydrogenase: asd2 (TEMA_33510).
3. L-Aspartate 4-semialdehyde => (2S,4S)-4-Hydroxy-2,3,4,5-tetrahydrodipicolinate. L-Aspartate 4-semialdehyde + Pyruvate <=> (2S,4S)-4-Hydroxy-2,3,4,5-tetrahydrodipicolinate + H2O (R10147, EC 4.3.3.7). Catalysed by 4-hydroxy-tetrahydrodipicolinate synthase: dapA (TEMA_33500).
4. (2S,4S)-4-Hydroxy-2,3,4,5-tetrahydrodipicolinate => 2,3,4,5-Tetrahydrodipicolinate. 2,3,4,5-Tetrahydrodipicolinate + NAD+ + H2O <=> (2S,4S)-4-Hydroxy-2,3,4,5-tetrahydrodipicolinate + NADH + H+ (R04198, EC 1.17.1.8). Catalysed by 4-hydroxy-tetrahydrodipicolinate reductase: dapB_1 (TEMA_05800), dapB_2 (TEMA_33490). Alternatively: 2,3,4,5-Tetrahydrodipicolinate + NADP+ + H2O <=> (2S,4S)-4-Hydroxy-2,3,4,5-tetrahydrodipicolinate + NADPH + H+ (R04199, EC 1.17.1.8). Catalysed by 4-hydroxy-tetrahydrodipicolinate reductase: dapB_1, dapB_2.
5. 2,3,4,5-Tetrahydrodipicolinate => LL-2,6-Diaminoheptanedioate. LL-2,6-Diaminoheptanedioate + 2-Oxoglutarate <=> 2,3,4,5-Tetrahydrodipicolinate + L-Glutamate + H2O (R07613, EC 2.6.1.83). Catalysed by LL-diaminopimelate aminotransferase: dapL (TEMA_35550).
6. LL-2,6-Diaminoheptanedioate <=> meso-2,6-Diaminoheptanedioate (R02735, EC 5.1.1.7). Catalysed by diaminopimelate epimerase: dapF (TEMA_19260).
7. meso-2,6-Diaminoheptanedioate => L-Lysine. meso-2,6-Diaminoheptanedioate <=> L-Lysine + CO2 (R00451, EC 4.1.1.20). Catalysed by diaminopimelate decarboxylase: lysA (TEMA_08920), btrK (TEMA_16020).

## Reaction sequence 2
1. 5-Phospho-alpha-D-ribose 1-diphosphate => 1-(5-Phospho-D-ribosyl)-ATP. 1-(5-Phospho-D-ribosyl)-ATP + Diphosphate <=> ATP + 5-Phospho-alpha-D-ribose 1-diphosphate (R01071, EC 2.4.2.17). Catalysed by ATP phosphoribosyltransferase: hisG (TEMA_07570); ATP phosphoribosyltransferase regulatory subunit: hisZ (TEMA_07560).
2. 1-(5-Phospho-D-ribosyl)-ATP => Phosphoribosyl-AMP. 1-(5-Phospho-D-ribosyl)-ATP + H2O <=> Phosphoribosyl-AMP + Diphosphate (R04035, EC 3.6.1.31). Catalysed by phosphoribosyl-AMP cyclohydrolase / phosphoribosyl-ATP pyrophosphohydrolase: hisI (TEMA_07630).
3. Phosphoribosyl-AMP => 5-(5-Phospho-D-ribosylaminoformimino)-1-(5-phosphoribosyl)-imidazole-4-carboxamide. Phosphoribosyl-AMP + H2O <=> 5-(5-Phospho-D-ribosylaminoformimino)-1-(5-phosphoribosyl)-imidazole-4-carboxamide (R04037, EC 3.5.4.19). Catalysed by phosphoribosyl-AMP cyclohydrolase / phosphoribosyl-ATP pyrophosphohydrolase: hisI.
4. 5-(5-Phospho-D-ribosylaminoformimino)-1-(5-phosphoribosyl)-imidazole-4-carboxamide <=> N-(5'-Phospho-D-1'-ribulosylformimino)-5-amino-1-(5''-phospho-D-ribosyl)-4-imidazolecarboxamide (R04640, EC 5.3.1.16). Catalysed by phosphoribosylformimino-5-aminoimidazole carboxamide ribotide isomerase: hisA (TEMA_07610).
5. N-(5'-Phospho-D-1'-ribulosylformimino)-5-amino-1-(5''-phospho-D-ribosyl)-4-imidazolecarboxamide => D-erythro-1-(Imidazol-4-yl)glycerol 3-phosphate. N-(5'-Phospho-D-1'-ribulosylformimino)-5-amino-1-(5''-phospho-D-ribosyl)-4-imidazolecarboxamide + L-Glutamine <=> D-erythro-1-(Imidazol-4-yl)glycerol 3-phosphate + 1-(5'-Phosphoribosyl)-5-amino-4-imidazolecarboxamide + L-Glutamate (R04558, EC 4.3.2.10). Catalysed by imidazole glycerol-phosphate synthase subunit HisF: hisF (TEMA_07620); imidazole glycerol-phosphate synthase subunit HisH: hisH (TEMA_07600).
6. D-erythro-1-(Imidazol-4-yl)glycerol 3-phosphate => 3-(Imidazol-4-yl)-2-oxopropyl phosphate. D-erythro-1-(Imidazol-4-yl)glycerol 3-phosphate <=> 3-(Imidazol-4-yl)-2-oxopropyl phosphate + H2O (R03457, EC 4.2.1.19). Catalysed by imidazoleglycerol-phosphate dehydratase: hisB (TEMA_07590).
7. 3-(Imidazol-4-yl)-2-oxopropyl phosphate => L-Histidinol phosphate. L-Histidinol phosphate + 2-Oxoglutarate <=> 3-(Imidazol-4-yl)-2-oxopropyl phosphate + L-Glutamate (R03243, EC 2.6.1.9). Catalysed by histidinol-phosphate aminotransferase: hisC_1 (TEMA_07580).
8. L-Histidinol phosphate => L-Histidinol. L-Histidinol phosphate + H2O <=> L-Histidinol + Orthophosphate (R03013, EC 3.1.3.15). Catalysed by histidinol-phosphatase (PHP family): hisK_1 (TEMA_22890), hisK_2 (TEMA_37250), hisK_3 (TEMA_39070).
9. L-Histidinol => L-Histidinal. L-Histidinol + NAD+ <=> L-Histidinal + NADH + H+ (R03012, EC 1.1.1.23). Catalysed by histidinol dehydrogenase: hpsN (TEMA_15630).
10. L-Histidinal => L-Histidine. L-Histidinal + H2O + NAD+ <=> L-Histidine + NADH + H+ (R01163, EC 1.1.1.23). Catalysed by histidinol dehydrogenase: hpsN.

## Reaction sequence 3
1. Glycerone phosphate <=> D-Glyceraldehyde 3-phosphate. D-Glyceraldehyde 3-phosphate <=> Glycerone phosphate (R01015, EC 5.3.1.1). Catalysed by triosephosphate isomerase (TIM): tpiA (TEMA_33880).
2. D-Glyceraldehyde 3-phosphate <=> 3-Phospho-D-glyceroyl phosphate. D-Glyceraldehyde 3-phosphate + Orthophosphate + NAD+ <=> 3-Phospho-D-glyceroyl phosphate + NADH + H+ (R01061, EC 1.2.1.12, 1.2.1.59). Catalysed by glyceraldehyde 3-phosphate dehydrogenase (phosphorylating): gap_2 (TEMA_33860); glyceraldehyde-3-phosphate dehydrogenase (NAD(P)+) (phosphorylating): gap_1 (TEMA_15400). Alternatively: D-Glyceraldehyde 3-phosphate + Orthophosphate + NADP+ <=> 3-Phospho-D-glyceroyl phosphate + NADPH + H+ (R01063, EC 1.2.1.59). Catalysed by glyceraldehyde-3-phosphate dehydrogenase (NAD(P)+) (phosphorylating): gap_1.
3. 3-Phospho-D-glyceroyl phosphate <=> 3-Phospho-D-glycerate. ATP + 3-Phospho-D-glycerate <=> ADP + 3-Phospho-D-glyceroyl phosphate (R01512, EC 2.7.2.3). Catalysed by phosphoglycerate kinase: pgk (TEMA_33870).
4. 3-Phospho-D-glycerate <=> 2-Phospho-D-glycerate. 2-Phospho-D-glycerate <=> 3-Phospho-D-glycerate (R01518, EC 5.4.2.12). Catalysed by 2,3-bisphosphoglycerate-independent phosphoglycerate mutase: gpmI (TEMA_33890).
5. 2-Phospho-D-glycerate <=> Phosphoenolpyruvate. 2-Phospho-D-glycerate <=> Phosphoenolpyruvate + H2O (R00658, EC 4.2.1.11). Catalysed by enolase 1/2/3: eno (TEMA_33900).
6. Phosphoenolpyruvate => Pyruvate. ATP + Pyruvate <=> ADP + Phosphoenolpyruvate (R00200, EC 2.7.1.40). Catalysed by pyruvate kinase: pyk_1 (TEMA_32570), pyk_2 (TEMA_33910).

## Reaction sequence 4
1. L-Aspartate => 4-Phospho-L-aspartate. Reaction R00480 (lysC_1, lysC_2), as in step 1 of reaction sequence 1.
2. 4-Phospho-L-aspartate => L-Aspartate 4-semialdehyde. Reaction R02291 (asd2), as in step 2 of reaction sequence 1.
3. L-Aspartate 4-semialdehyde => L-Homoserine. L-Homoserine + NAD+ <=> L-Aspartate 4-semialdehyde + NADH + H+ (R01773, EC 1.1.1.3). Catalysed by homoserine dehydrogenase: TEMA_00860, hom (TEMA_15740). Alternatively: L-Homoserine + NADP+ <=> L-Aspartate 4-semialdehyde + NADPH + H+ (R01775, EC 1.1.1.3). Catalysed by homoserine dehydrogenase: TEMA_00860, hom.
4. L-Homoserine => O-Phospho-L-homoserine. ATP + L-Homoserine <=> ADP + O-Phospho-L-homoserine (R01771, EC 2.7.1.39). Catalysed by homoserine kinase: thrB (TEMA_08400).
5. O-Phospho-L-homoserine => L-Threonine. O-Phospho-L-homoserine + H2O <=> L-Threonine + Orthophosphate (R01466, EC 4.2.3.1). Catalysed by threonine synthase: thrC (TEMA_08410).

## Reaction sequence 5
1. D-Fructose 6-phosphate + D-Glyceraldehyde 3-phosphate <=> D-Erythrose 4-phosphate + D-Xylulose 5-phosphate (R01067, EC 2.2.1.1). Catalysed by transketolase: aptB_1 (TEMA_28720), aptA_1 (TEMA_28730), aptA_2 (TEMA_32060), aptB_2 (TEMA_32070), aptA_3 (TEMA_35710), aptB_3 (TEMA_35720).
2. D-Erythrose 4-phosphate + D-Fructose 6-phosphate <=> Sedoheptulose 7-phosphate + D-Glyceraldehyde 3-phosphate. Sedoheptulose 7-phosphate + D-Glyceraldehyde 3-phosphate <=> D-Erythrose 4-phosphate + D-Fructose 6-phosphate (R08575, EC 2.2.1.2). Catalysed by transaldolase: tal_1 (TEMA_16680), tal_2 (TEMA_28710).
3. Sedoheptulose 7-phosphate + D-Glyceraldehyde 3-phosphate <=> D-Ribose 5-phosphate + D-Xylulose 5-phosphate (R01641, EC 2.2.1.1). Catalysed by transketolase: aptB_1, aptA_1, aptA_2, aptB_2, aptA_3, aptB_3.
4. D-Xylulose 5-phosphate <=> D-Ribulose 5-phosphate. D-Ribulose 5-phosphate <=> D-Xylulose 5-phosphate (R01529, EC 5.1.3.1). Catalysed by ribulose-phosphate 3-epimerase: rpe (TEMA_19110).
5. D-Ribulose 5-phosphate <=> D-Ribose 5-phosphate. D-Ribose 5-phosphate <=> D-Ribulose 5-phosphate (R01056, EC 5.3.1.6). Catalysed by ribose 5-phosphate isomerase B: ywlF (TEMA_31900).

## Reaction sequence 6
1. L-Serine => O-Acetyl-L-serine. L-Serine + Acetyl-CoA <=> O-Acetyl-L-serine + CoA (R00586, EC 2.3.1.30). Catalysed by serine O-acetyltransferase: cysE (TEMA_14820).
2. O-Acetyl-L-serine + Hydrogen sulfide => L-Cysteine. O-Acetyl-L-serine + Hydrogen sulfide <=> L-Cysteine + Acetate (R00897, EC 2.5.1.47). Catalysed by cysteine synthase: cysK (TEMA_14830).

## Reaction sequence 7
1. Pyruvate => (S)-2-Acetolactate. (S)-2-Acetolactate + CO2 <=> 2 Pyruvate (R00226, EC 2.2.1.6). Catalysed by acetolactate synthase I/II/III large subunit: ilvB (TEMA_40020).
2. (S)-2-Acetolactate <=> 3-Hydroxy-3-methyl-2-oxobutanoic acid (R05071, EC 1.1.1.86). Catalysed by ketol-acid reductoisomerase: ilvC (TEMA_40010).
3. 3-Hydroxy-3-methyl-2-oxobutanoic acid => (R)-2,3-Dihydroxy-3-methylbutanoate. (R)-2,3-Dihydroxy-3-methylbutanoate + NADP+ <=> 3-Hydroxy-3-methyl-2-oxobutanoic acid + NADPH + H+ (R04440, EC 1.1.1.86). Catalysed by ketol-acid reductoisomerase: ilvC.
Alternative to steps 2-3: (S)-2-Acetolactate => (R)-2,3-Dihydroxy-3-methylbutanoate. (R)-2,3-Dihydroxy-3-methylbutanoate + NADP+ <=> (S)-2-Acetolactate + NADPH + H+ (R04439, EC 1.1.1.86). Catalysed by ketol-acid reductoisomerase: ilvC.
4. (R)-2,3-Dihydroxy-3-methylbutanoate => 3-Methyl-2-oxobutanoic acid. (R)-2,3-Dihydroxy-3-methylbutanoate <=> 3-Methyl-2-oxobutanoic acid + H2O (R04441, EC 4.2.1.9). Catalysed by dihydroxy-acid dehydratase: ilvD_1 (TEMA_08700), ilvD_2 (TEMA_12830).
5. 3-Methyl-2-oxobutanoic acid <=> L-Valine. L-Valine + 2-Oxoglutarate <=> 3-Methyl-2-oxobutanoic acid + L-Glutamate (R01214, EC 2.6.1.42). Catalysed by branched-chain amino acid aminotransferase: ilvE (TEMA_22700).
6. New starting compound: 2-Oxobutanoate => (S)-2-Aceto-2-hydroxybutanoate. Pyruvate + 2-Oxobutanoate <=> (S)-2-Aceto-2-hydroxybutanoate + CO2 (R08648, EC 2.2.1.6). Catalysed by acetolactate synthase I/II/III large subunit: ilvB.
7. (S)-2-Aceto-2-hydroxybutanoate <=> (R)-3-Hydroxy-3-methyl-2-oxopentanoate (R05069, EC 1.1.1.86). Catalysed by ketol-acid reductoisomerase: ilvC.
8. (R)-3-Hydroxy-3-methyl-2-oxopentanoate => (R)-2,3-Dihydroxy-3-methylpentanoate. (R)-2,3-Dihydroxy-3-methylpentanoate + NADP+ <=> (R)-3-Hydroxy-3-methyl-2-oxopentanoate + NADPH + H+ (R05068, EC 1.1.1.86). Catalysed by ketol-acid reductoisomerase: ilvC.
9. (R)-2,3-Dihydroxy-3-methylpentanoate => (S)-3-Methyl-2-oxopentanoic acid. (R)-2,3-Dihydroxy-3-methylpentanoate <=> (S)-3-Methyl-2-oxopentanoic acid + H2O (R05070, EC 4.2.1.9). Catalysed by dihydroxy-acid dehydratase: ilvD_1, ilvD_2.
10. (S)-3-Methyl-2-oxopentanoic acid <=> L-Isoleucine. L-Isoleucine + 2-Oxoglutarate <=> (S)-3-Methyl-2-oxopentanoic acid + L-Glutamate (R02199, EC 2.6.1.42). Catalysed by branched-chain amino acid aminotransferase: ilvE.

## Reaction sequence 8 (genes listed for only part of it)
1. L-Aspartate => 4-Phospho-L-aspartate. Reaction R00480 (lysC_1, lysC_2), as in step 1 of reaction sequence 1.
2. 4-Phospho-L-aspartate => L-Aspartate 4-semialdehyde. Reaction R02291 (asd2), as in step 2 of reaction sequence 1.
3. L-Aspartate 4-semialdehyde => (2S,4S)-4-Hydroxy-2,3,4,5-tetrahydrodipicolinate. Reaction R10147 (dapA), as in step 3 of reaction sequence 1.
4. (2S,4S)-4-Hydroxy-2,3,4,5-tetrahydrodipicolinate => 2,3,4,5-Tetrahydrodipicolinate. Reaction R04198 (dapB_1, dapB_2), as in step 4 of reaction sequence 1. Alternatively: Reaction R04199 (dapB_1, dapB_2), as in step 4 of reaction sequence 1.
5. 2,3,4,5-Tetrahydrodipicolinate => N-Succinyl-2-L-amino-6-oxoheptanedioate. Succinyl-CoA + 2,3,4,5-Tetrahydrodipicolinate + H2O <=> CoA + N-Succinyl-2-L-amino-6-oxoheptanedioate (R04365, EC 2.3.1.117). Catalysed by 2,3,4,5-tetrahydropyridine-2,6-dicarboxylate N-succinyltransferase: dapH (TEMA_33480).
6. N-Succinyl-2-L-amino-6-oxoheptanedioate => N-Succinyl-LL-2,6-diaminoheptanedioate. Reaction R04475. No gene is listed for this step.
7. N-Succinyl-LL-2,6-diaminoheptanedioate => LL-2,6-Diaminoheptanedioate. N-Succinyl-LL-2,6-diaminoheptanedioate + H2O <=> Succinate + LL-2,6-Diaminoheptanedioate (R02734, EC 3.5.1.18). Catalysed by succinyl-diaminopimelate desuccinylase: TEMA_06670.
8. LL-2,6-Diaminoheptanedioate => meso-2,6-Diaminoheptanedioate. Reaction R02735 (dapF), as in step 6 of reaction sequence 1.
9. meso-2,6-Diaminoheptanedioate => L-Lysine. Reaction R00451 (lysA, btrK), as in step 7 of reaction sequence 1.

## Reaction sequence 9 (genes listed for only part of it)
1. L-Aspartate => 4-Phospho-L-aspartate. Reaction R00480 (lysC_1, lysC_2), as in step 1 of reaction sequence 1.
2. 4-Phospho-L-aspartate => L-Aspartate 4-semialdehyde. Reaction R02291 (asd2), as in step 2 of reaction sequence 1.
3. L-Aspartate 4-semialdehyde => L-Homoserine. Reaction R01773 (TEMA_00860, hom), as in step 3 of reaction sequence 4. Alternatively: Reaction R01775 (TEMA_00860, hom), as in step 3 of reaction sequence 4.
4. L-Homoserine => O-Succinyl-L-homoserine. Succinyl-CoA + L-Homoserine <=> CoA + O-Succinyl-L-homoserine (R01777, EC 2.3.1.46). Catalysed by homoserine O-succinyltransferase/O-acetyltransferase: metAA1 (TEMA_19950).
5. O-Succinyl-L-homoserine => L-Cystathionine. Reaction R03260. No gene is listed for this step.
6. From the product of step 3: L-Homoserine => O-Phospho-L-homoserine. Reaction R01771 (thrB), as in step 4 of reaction sequence 4.
7. O-Phospho-L-homoserine => L-Cystathionine. Reaction R13363. No gene is listed for this step.
8. L-Cystathionine => L-Homocysteine. L-Cystathionine + H2O <=> L-Homocysteine + Ammonia + Pyruvate (R01286, EC 4.4.1.13). Catalysed by cysteine-S-conjugate beta-lyase: patB_1 (TEMA_14080), patB_2 (TEMA_33750), malY (TEMA_35680).
9. L-Homocysteine => L-Methionine. 5-Methyltetrahydrofolate + L-Homocysteine <=> Tetrahydrofolate + L-Methionine (R00946, EC 2.1.1.13). Catalysed by 5-methyltetrahydrofolate--homocysteine methyltransferase: metH_2 (TEMA_28610).

## Reaction sequence 10 (genes listed for only part of it)
1. Phosphoenolpyruvate + D-Erythrose 4-phosphate => 2-Dehydro-3-deoxy-D-arabino-heptonate 7-phosphate. Phosphoenolpyruvate + D-Erythrose 4-phosphate + H2O <=> 2-Dehydro-3-deoxy-D-arabino-heptonate 7-phosphate + Orthophosphate (R01826, EC 2.5.1.54). Catalysed by 3-deoxy-7-phosphoheptulonate synthase: aroF_1 (TEMA_05650), aroF_2 (TEMA_06400), aroF_3 (TEMA_24760).
2. 2-Dehydro-3-deoxy-D-arabino-heptonate 7-phosphate => 3-Dehydroquinate. 2-Dehydro-3-deoxy-D-arabino-heptonate 7-phosphate <=> 3-Dehydroquinate + Orthophosphate (R03083, EC 4.2.3.4). Catalysed by 3-dehydroquinate synthase: aroB (TEMA_40400).
3. 3-Dehydroquinate => 3-Dehydroshikimate. 3-Dehydroquinate <=> 3-Dehydroshikimate + H2O (R03084, EC 4.2.1.10). Catalysed by 3-dehydroquinate dehydratase I: aroD (TEMA_18480).
4. 3-Dehydroshikimate => Shikimate. Shikimate + NADP+ <=> 3-Dehydroshikimate + NADPH + H+ (R02413, EC 1.1.1.25). Catalysed by shikimate dehydrogenase: aroE (TEMA_18550).
5. Shikimate => Shikimate 3-phosphate. Reaction R02412. No gene is listed for this step.
6. Shikimate 3-phosphate => 5-O-(1-Carboxyvinyl)-3-phosphoshikimate. Phosphoenolpyruvate + Shikimate 3-phosphate <=> Orthophosphate + 5-O-(1-Carboxyvinyl)-3-phosphoshikimate (R03460, EC 2.5.1.19). Catalysed by 3-phosphoshikimate 1-carboxyvinyltransferase: aroA (TEMA_05660), aroA1 (TEMA_40410).
7. 5-O-(1-Carboxyvinyl)-3-phosphoshikimate => Chorismate. 5-O-(1-Carboxyvinyl)-3-phosphoshikimate <=> Chorismate + Orthophosphate (R01714, EC 4.2.3.5). Catalysed by chorismate synthase: aroC_1 (TEMA_05670), aroC_2 (TEMA_40390).

## Reaction sequence 11
1. Chorismate <=> Prephenate (R01715, EC 5.4.99.5). Catalysed by chorismate mutase / prephenate dehydratase: pheA (TEMA_05680).
2. Prephenate => 3-(4-Hydroxyphenyl)pyruvate. Prephenate + NAD+ <=> 3-(4-Hydroxyphenyl)pyruvate + CO2 + NADH + H+ (R01728, EC 1.3.1.12). Catalysed by prephenate dehydrogenase: tyrC (TEMA_05690).
3. 3-(4-Hydroxyphenyl)pyruvate => L-Tyrosine. L-Tyrosine + 2-Oxoglutarate <=> 3-(4-Hydroxyphenyl)pyruvate + L-Glutamate (R00734, EC 2.6.1.1, 2.6.1.9). Catalysed by aspartate aminotransferase: TEMA_00650, TEMA_17340, TEMA_28250; histidinol-phosphate aminotransferase: hisC_1.

## Reaction sequence 12 (genes listed for only part of it)
1. Ammonia => Carbamoyl phosphate. Reaction R00149. No gene is listed for this step.
2. Carbamoyl phosphate + L-Ornithine => L-Citrulline. Reaction R01398. No gene is listed for this step.
3. L-Citrulline + L-Aspartate => N-(L-Arginino)succinate. ATP + L-Citrulline + L-Aspartate <=> AMP + Diphosphate + N-(L-Arginino)succinate (R01954, EC 6.3.4.5). Catalysed by argininosuccinate synthase: argG (TEMA_10620).
4. N-(L-Arginino)succinate => L-Arginine + Fumarate. N-(L-Arginino)succinate <=> Fumarate + L-Arginine (R01086, EC 4.3.2.1). Catalysed by argininosuccinate lyase: argH (TEMA_22180).
5. L-Arginine => L-Ornithine + Urea. L-Arginine + H2O <=> L-Ornithine + Urea (R00551, EC 3.5.3.1). Catalysed by arginase: arg (TEMA_14540).

## Reaction sequence 13 (genes listed for only part of it)
1. L-Methionine => S-Adenosyl-L-methionine. Orthophosphate + Diphosphate + S-Adenosyl-L-methionine <=> ATP + L-Methionine + H2O (R00177, EC 2.5.1.6). Catalysed by S-adenosylmethionine synthetase: metK_1 (TEMA_22060), metK_2 (TEMA_27680).
2. S-Adenosyl-L-methionine => S-Adenosyl-L-homocysteine. Reaction R10404. No gene is listed for this step.
3. S-Adenosyl-L-homocysteine => S-Ribosyl-L-homocysteine. S-Adenosyl-L-homocysteine + H2O <=> S-Ribosyl-L-homocysteine + Adenine (R00194, EC 3.2.2.9). Catalysed by adenosylhomocysteine nucleosidase: mtnN (TEMA_19380).
4. S-Ribosyl-L-homocysteine => L-Homocysteine. S-Ribosyl-L-homocysteine <=> (S)-4,5-Dihydroxypentane-2,3-dione + L-Homocysteine (R01291, EC 4.4.1.21). Catalysed by S-ribosylhomocysteine lyase: luxS (TEMA_28630).
5. L-Homocysteine => L-Cystathionine. Reaction R10305. No gene is listed for this step.
6. L-Cystathionine => L-Cysteine. Reaction R01001. No gene is listed for this step.

## Reaction sequence 14 (genes listed for only part of it)
1. 3-Phospho-D-glycerate <=> 3-Phosphonooxypyruvate. 3-Phospho-D-glycerate + NAD+ <=> 3-Phosphonooxypyruvate + NADH + H+ (R01513, EC 1.1.1.95). Catalysed by D-3-phosphoglycerate dehydrogenase / 2-oxoglutarate reductase: yoaD (TEMA_03060), TEMA_37790.
2. 3-Phosphonooxypyruvate <=> O-Phospho-L-serine. Reaction R04173. No gene is listed for this step.
3. O-Phospho-L-serine => L-Serine. O-Phospho-L-serine + H2O <=> L-Serine + Orthophosphate (R00582, EC 3.1.3.3). Catalysed by phosphoserine phosphatase: pspA_1 (TEMA_10530).

## Reaction sequence 15 (genes listed for only part of it)
1. D-Ribulose 5-phosphate + Formaldehyde <=> D-arabino-Hex-3-ulose 6-phosphate. Reaction R05338. No gene is listed for this step.
2. D-arabino-Hex-3-ulose 6-phosphate <=> D-Fructose 6-phosphate. Reaction R05339. No gene is listed for this step.
3. D-Fructose 6-phosphate <=> D-Fructose 1,6-bisphosphate. ATP + D-Fructose 6-phosphate <=> ADP + D-Fructose 1,6-bisphosphate (R00756, EC 2.7.1.11). Catalysed by 6-phosphofructokinase 1: pfkA (TEMA_32560).
4. D-Fructose 1,6-bisphosphate <=> D-Glyceraldehyde 3-phosphate. D-Fructose 1,6-bisphosphate <=> Glycerone phosphate + D-Glyceraldehyde 3-phosphate (R01068, EC 4.1.2.13). Catalysed by fructose-bisphosphate aldolase, class II: fba (TEMA_26760), ydjI (TEMA_36030).

## Reaction sequence 16 (genes listed for only part of it)
1. Oxaloacetate + Acetyl-CoA => Citrate. Reaction R00351. No gene is listed for this step.
2. Citrate => Isocitrate. Citrate <=> cis-Aconitate + H2O (R01325, EC 4.2.1.3). Catalysed by aconitate hydratase A / 2-methylisocitrate dehydratase: leuC (TEMA_09000). Then: Isocitrate <=> cis-Aconitate + H2O (R01900, EC 4.2.1.3). Catalysed by aconitate hydratase A / 2-methylisocitrate dehydratase: leuC. Alternatively: Citrate <=> Isocitrate (R01324, EC 4.2.1.3). Catalysed by aconitate hydratase A / 2-methylisocitrate dehydratase: leuC.
3. Isocitrate => 2-Oxoglutarate. Isocitrate + NAD+ <=> 2-Oxoglutarate + CO2 + NADH + H+ (R00709, EC 1.1.1.41). Catalysed by isocitrate dehydrogenase (NAD+): icd (TEMA_09010).

## Further reactions
N6-Acetyl-LL-2,6-diaminoheptanedioate => LL-2,6-Diaminoheptanedioate. N6-Acetyl-LL-2,6-diaminoheptanedioate + H2O <=> Acetate + LL-2,6-Diaminoheptanedioate (R02733, EC 3.5.1.47). Catalysed by N-acetyldiaminopimelate deacetylase: TEMA_33620.
L-Threonine => 2-Oxobutanoate. L-Threonine <=> 2-Oxobutanoate + Ammonia (R00996, EC 4.3.1.19). Catalysed by threonine dehydratase: tdcB_1 (TEMA_10850), tdcB_2 (TEMA_24940).
(S)-1-Pyrroline-5-carboxylate => L-Proline. L-Proline + NADP+ <=> (S)-1-Pyrroline-5-carboxylate + NADPH + H+ (R01251, EC 1.5.1.2). Catalysed by pyrroline-5-carboxylate reductase: proC_1 (TEMA_02560), proC_2 (TEMA_12470), proC_3 (TEMA_14940).
D-erythro-3-Methylmalate => 2-Oxobutanoate. 2-Oxobutanoate + CO2 + NADH + H+ <=> D-erythro-3-Methylmalate + NAD+ (R00994, EC 1.1.1.85). Catalysed by 3-isopropylmalate dehydrogenase: leuB (TEMA_15640).
Prephenate => Phenylpyruvate. Prephenate <=> Phenylpyruvate + H2O + CO2 (R01373, EC 4.2.1.51). Catalysed by chorismate mutase / prephenate dehydratase: pheA.
Phenylpyruvate => L-Phenylalanine. L-Phenylalanine + 2-Oxoglutarate <=> Phenylpyruvate + L-Glutamate (R00694, EC 2.6.1.1, 2.6.1.9). Catalysed by aspartate aminotransferase: TEMA_00650, TEMA_17340, TEMA_28250; histidinol-phosphate aminotransferase: hisC_1.
L-Arogenate => L-Phenylalanine. L-Arogenate <=> L-Phenylalanine + H2O + CO2 (R00691, EC 4.2.1.51). Catalysed by chorismate mutase / prephenate dehydratase: pheA.
D-Ribose 5-phosphate => 5-Phospho-alpha-D-ribose 1-diphosphate. ATP + D-Ribose 5-phosphate <=> AMP + 5-Phospho-alpha-D-ribose 1-diphosphate (R01049, EC 2.7.6.1). Catalysed by ribose-phosphate pyrophosphokinase: prs (TEMA_31620).
Pyruvate => Oxaloacetate. ATP + Pyruvate + HCO3- <=> ADP + Orthophosphate + Oxaloacetate (R00344, EC 6.4.1.1). Catalysed by pyruvate carboxylase: pycA (TEMA_30190).
(2R,3S)-3-Isopropylmalate => 4-Methyl-2-oxopentanoate. (2R,3S)-3-Isopropylmalate + NAD+ <=> 4-Methyl-2-oxopentanoate + CO2 + NADH + H+ (R10052, EC 1.1.1.85). Catalysed by 3-isopropylmalate dehydrogenase: leuB.
L-Aspartate <=> Oxaloacetate. L-Aspartate + 2-Oxoglutarate <=> Oxaloacetate + L-Glutamate (R00355, EC 2.6.1.1). Catalysed by aspartate aminotransferase: TEMA_00650, TEMA_17340, TEMA_28250.
L-Aspartate => L-Alanine. L-Aspartate <=> L-Alanine + CO2 (R00397, EC 4.1.1.12). Catalysed by aspartate 4-decarboxylase: asD (TEMA_16830).
L-Aspartate => L-Asparagine. ATP + L-Aspartate + Ammonia <=> AMP + Diphosphate + L-Asparagine (R00483, EC 6.3.1.1). Catalysed by aspartate--ammonia ligase: asnA (TEMA_20170).
L-Aspartate => L-Asparagine. ATP + L-Aspartate + L-Glutamine + H2O <=> AMP + Diphosphate + L-Asparagine + L-Glutamate (R00578, EC 6.3.5.4). Catalysed by asparagine synthase (glutamine-hydrolysing): asnB (TEMA_34800), asnO (TEMA_36290).
L-Glutamate => L-Glutamine. ATP + L-Glutamate + Ammonia <=> ADP + Orthophosphate + L-Glutamine (R00253, EC 6.3.1.2). Catalysed by glutamine synthetase: glnA (TEMA_16520), TEMA_17300.
L-Glutamine => L-Glutamate. 2 L-Glutamate + NADP+ <=> L-Glutamine + 2-Oxoglutarate + NADPH + H+ (R00114, EC 1.4.1.13). Catalysed by glutamate synthase (NADPH) small chain: gltD (TEMA_23710).
L-Threonine <=> Glycine. L-Threonine <=> Glycine + Acetaldehyde (R00751, EC 4.1.2.48). Catalysed by threonine aldolase: ltaE (TEMA_10590).
Glycine <=> L-Serine. 5,10-Methylenetetrahydrofolate + Glycine + H2O <=> Tetrahydrofolate + L-Serine (R00945, EC 2.1.2.1). Catalysed by glycine hydroxymethyltransferase: glyA_1 (TEMA_20210), glyA_2 (TEMA_35330).
L-Serine => Pyruvate. L-Serine <=> Pyruvate + Ammonia (R00220, EC 4.3.1.17, 4.3.1.19). Catalysed by L-serine dehydratase: sdaA (TEMA_33530); threonine dehydratase: tdcB_1, tdcB_2.
(S)-1-Pyrroline-5-carboxylate => L-Proline. L-Proline + NAD+ <=> (S)-1-Pyrroline-5-carboxylate + NADH + H+ (R01248, EC 1.5.1.2). Catalysed by pyrroline-5-carboxylate reductase: proC_1, proC_2, proC_3.
O-Phospho-L-serine => L-Cysteine. O-Phospho-L-serine + Hydrogen sulfide <=> L-Cysteine + Orthophosphate (R07274, EC 2.5.1.47). Catalysed by cysteine synthase: cysK.
L-Histidinol => L-Histidine. L-Histidinol + 2 NAD+ + H2O <=> L-Histidine + 2 NADH + 2 H+ (R01158, EC 1.1.1.23). Catalysed by histidinol dehydrogenase: hpsN.
L-Leucine <=> 4-Methyl-2-oxopentanoate. L-Leucine + 2-Oxoglutarate <=> 4-Methyl-2-oxopentanoate + L-Glutamate (R01090, EC 2.6.1.42). Catalysed by branched-chain amino acid aminotransferase: ilvE.

This pathway is Biosynthesis of amino acids - Terrisporobacter mayombei.
KEGG pathway tmy01230
Class: Pathway map

This map presents a modular architecture of the biosynthesis pathways of twenty amino acids, which may be viewed as consisting of the core part and its extensions. The core part is the KEGG module for conversion of three-carbon compounds from glyceraldehyde-3P to pyruvate, together with the pathways around serine and glycine. This KEGG module is the most conserved one in the KEGG MODULE database and is found in almost all the completely sequenced genomes. The extensions are the pathways containing the reaction modules RM001, RM033, RM032, and RM002 for biosynthesis of branched-chain amino acids (left) and basic amino acids (bottom), and the pathways for biosynthesis of histidine and aromatic amino acids (top right). It is interesting to note that the so-called essential amino acids that cannot be synthesized in human and other organisms generally appear in these extensions. Furthermore, the bottom extension of basic amino acids appears to be most divergent containing multiple pathways for lysine biosynthesis and multiple gene sets for arginine biosynthesis.

## Modules complete in this genome
Lysine biosynthesis, DAP aminotransferase pathway, aspartate => lysine (M00527)
Cysteine biosynthesis, serine => cysteine (M00021)
Histidine biosynthesis, PRPP => histidine (M00026)
Glycolysis, core module involving three-carbon compounds (M00002)
PRPP biosynthesis, ribose-5P => PRPP (M00005)
Pentose phosphate pathway, non-oxidative phase, fructose-6P => ribose-5P (M00007)
Threonine biosynthesis, aspartate => homoserine => threonine (M00018)
